filtered-Reactions.tbl (DriesClose/Validation-PaRMMoSaHN): D-galactosamine and N-acetyl-D-galactosamine degradation
Organism: an organism or community that the file does not name
3 reactions and 2 genes.

1. D-tagatose 1,6-bisphosphate D-glyceraldehyde-3-phosphate-lyase (glycerone-phosphate-forming), EC 4.1.2.40
   D-Tagatose 1,6-biphosphate <=> Glycerone-phosphate + Glyceraldehyde3-phosphate  (cytosol)
   Genes: MAHDIM_11065

2. N-Acetyl-D-glucosamine-6-phosphate amidohydrolase, EC 3.5.1.25, 3.5.1.80
   H2O + N-Acetyl-D-glucosamine 6-phosphate => Acetate + D-Glucosamine phosphate  (cytosol)
   Genes: MAHDIM_07595

3. N-Acetyl-D-galactosamine 6-phosphate amidohydrolase, EC 3.5.1.25, 3.5.1.80
   H2O + N-Acetyl-D-galactosamine 6-phosphate <=> Acetate + D-Galactosamine 6-phosphate  (cytosol)
   Genes: MAHDIM_07595

Genes: MAHDIM_11065, MAHDIM_07595